SRR9220051.asm1 (Gibbons-Lab/2021_microbiome_course_data): Fatty acid activation
Organism: an organism or community that the file does not name
7 reactions and 6 genes.
The model file names no subsystems; reactions are grouped by the subsystem or pathway that their identifiers have in BiGG, VMH, KEGG or MetaCyc, so a group may be only a fragment of its pathway.

- ATP + CoA + Hexadecanoate (n-C16:0) -> AMP + Palmitoyl-CoA (n-C16:0CoA) + Diphosphate in the cytosol. Fatty acid  CoA ligase  hexadecanoate (EC 6.2.1.3), encoded by k141_105_113 or k141_105_7 or k141_150_3 or k141_15_17 or k141_188_22. Rhea 30751, 30752; KEGG R01280; MetaNetX MNXR99153.
- ATP + CoA + Hexadecenoate (n-C16:1) -> AMP + Hexadecenoyl-CoA (n-C16:1CoA) + Diphosphate in the cytosol. Fatty acid  CoA ligase  hexadecenoate, encoded by k141_105_113 or k141_105_7 or k141_150_3 or k141_15_17 or k141_188_22. MetaNetX MNXR99156.
- ATP + CoA + Octadecanoate (n-C18:0) -> AMP + Diphosphate + Stearoyl-CoA (n-C18:0CoA) in the cytosol. Fatty acid  CoA ligase  octadecanoate (EC 6.2.1.3), encoded by k141_105_113 or k141_150_3 or k141_15_17 or k141_188_22. Rhea 33615, 33616; MetaNetX MNXR99164.
- ATP + CoA + Octadecenoate (n-C18:1) -> AMP + Octadecenoyl-CoA (n-C18:1CoA) + Diphosphate in the cytosol. Fatty acid  CoA ligase  octadecenoate, encoded by k141_105_113 or k141_105_7 or k141_150_3 or k141_15_17 or k141_188_22 or k141_233_9. MetaNetX MNXR99168.
- ATP + CoA + Vaccenic acid -> AMP + Diphosphate + Vaccenyl coenzyme A in the cytosol. Fatty-acid--CoA ligase, encoded by k141_105_113. MetaNetX MNXR99170.
- ATP + CoA + Linoleic acid (all cis C18:2) n-6 -> AMP + Linoleic coenzyme A + Diphosphate in the cytosol. Linoleic acid:CoA ligase (AMP-forming) (EC 6.2.1.3), encoded by k141_105_113 or k141_150_3 or k141_15_17 or k141_188_22. Rhea 33651, 33652; MetaNetX MNXR99175.
- ATP + CoA + Octanoate (n-C8:0) -> AMP + Octanoyl-CoA (n-C8:0CoA) + Diphosphate in the cytosol. Fatty-acid--CoA ligase (octanoate) (EC 6.2.1.3), encoded by k141_105_113 or k141_150_3 or k141_15_17 or k141_188_22. Rhea 33631, 33632; MetaNetX MNXR99205.